Glyoxylate and dicarboxylate metabolism in Propionibacterium acidifaciens
Subsystem of 556499.3 (emmamglass/ProbioticsAndWomensHealth), a genome-scale metabolic model of Propionibacterium acidifaciens. It holds 12 reactions and 24 genes.
The model file names no subsystems; reactions are grouped by the subsystem or pathway that their identifiers have in BiGG, VMH, KEGG or MetaCyc, so a group may be only a fragment of its pathway.
Gene identifiers with a prefix, such as hdl:HALDL1_14705, appear to be sequence matches in KEGG and can belong to other species.

- 10-Formyltetrahydrofolate + H2O <-> Formate + H+ + Tetrahydrofolate in the cytosol. Formyltetrahydrofolate Hydrolase (EC 3.5.1.10), encoded by hdl:HALDL1_14705.
- NAD + Formate -> NADH + CO2 in the cytosol. Nad+ Oxidoreductase (EC 1.17.1.9, 1.2.1.2), encoded by smag:AN936_12455 or efa:EF1390 or star:G3545_18535.
- Glycine + NAD + Tetrahydrofolate <-> NADH + CO2 + NH3 + 5-10-Methylenetetrahydrofolate in the cytosol. Aminomethyltransferase (EC 1.4.4.2, 1.8.1.4, 2.1.2.10), encoded by naj:B1756_10535 or pacd:EGX94_01015 or scz:ABE83_19425 or mac:MA_1652 or pacd:EGX94_00055.
- Tartrate -> H2O + Oxaloacetate in the cytosol. (R,R)-Tartrate Hydro-Lyase (Oxaloacetate-Forming) (EC 4.2.1.32), encoded by pacd:EGX94_10715 or pacd:EGX94_10720.
- Glycolate + O2 -> Glyoxalate + H2O2 in the cytosol. (S)-2-Hydroxy-Acid Oxidase (EC 1.1.3.15), encoded by bts:Btus_1991 or dao:Desac_0637 or dms:E8L03_10965 or pak:HMPREF0675_3844.
- NAD + Glycolate <-> NADH + Glyoxalate + H+ in the cytosol. Glycolate dehydrogenase (NAD) (EC 1.1.1.26, 1.1.1.29, 1.1.99.14), encoded by pacd:EGX94_03325.
- 4-Hydroxy-2-oxoglutarate <-> Pyruvate + Glyoxalate in the cytosol. 2-Keto-4-Hydroxyglutaric Aldolase (EC 4.1.3.16, 4.1.3.42), encoded by pacd:EGX94_13085 or sti:Sthe_0488 or pacd:EGX94_07725.
- Ethylmalonyl-CoA <-> (2R)-ethylmalonyl-CoA in the cytosol. (2S)-ethylmalonyl-CoA epimerase (EC 5.1.99.1), encoded by pacd:EGX94_00175.
- Hydroxypyruvate <-> Tartronate semialdehyde in the cytosol. Hydroxypyruvate Aldose-Ketose-Isomerase (EC 5.3.1.22), encoded by nga:Ngar_c07090 or pacd:EGX94_08045.
- NADP + Glycerate <-> NADPH + H+ + Tartronate semialdehyde in the cytosol. (R)-Glycerate:NADP+ oxidoreductase (EC 1.1.1.60), encoded by pacd:EGX94_12170.
- NAD + Glycerate <-> NADH + H+ + Tartronate semialdehyde in the cytosol. 2-Hydroxy-3-Oxopropionate Reductase (EC 1.1.1.60), encoded by pacd:EGX94_12170.
- (R)-3-Hydroxybutanoyl-CoA <-> H2O + Crotonyl-CoA in the cytosol. (3R)-3-Hydroxybutanoyl-CoA hydro-lyase (EC 4.2.1.55), encoded by afw:Anae109_2677.

Genes: hdl:HALDL1_14705, pacd:EGX94_10715, pacd:EGX94_10720, naj:B1756_10535, pacd:EGX94_01015, scz:ABE83_19425, mac:MA_1652, pacd:EGX94_00055, smag:AN936_12455, efa:EF1390, star:G3545_18535, bts:Btus_1991, dao:Desac_0637, dms:E8L03_10965, pak:HMPREF0675_3844, pacd:EGX94_03325, pacd:EGX94_00175, nga:Ngar_c07090, pacd:EGX94_08045, pacd:EGX94_13085, sti:Sthe_0488, pacd:EGX94_07725, pacd:EGX94_12170, afw:Anae109_2677